Cardiolipin Biosynthesis CL(i-16:0/i-16:0/19:0/22:0) (PW546181)

Organism: Mus musculus
Category: Metabolic
Propagated by homology from PW466812

Description
Cardiolipin (CL) is an important component of the inner mitochondrial membrane where it constitutes about 20% of the total lipid composition. It is essential for the optimal function of numerous enzymes that are involved in mitochondrial energy metabolism (Wikipedia). Cardiolipin biosynthesis occurs mainly in the mitochondria, but there also exists an alternative synthesis route for CDP-diacylglycerol that takes place in the endoplasmic reticulum. This second route may supplement this pathway. All membrane-localized enzymes are coloured dark green in the image. First, dihydroxyacetone phosphate (or glycerone phosphate) from glycolysis is used by the cytosolic enzyme glycerol-3-phosphate dehydrogenase [NAD(+)] to synthesize sn-glycerol 3-phosphate. Second, the mitochondrial outer membrane enzyme glycerol-3-phosphate acyltransferase esterifies an acyl-group to the sn-1 position of sn-glycerol 3-phosphate to form 1-acyl-sn-glycerol 3-phosphate (lysophosphatidic acid or LPA). Third, the enzyme 1-acyl-sn-glycerol-3-phosphate acyltransferase converts LPA into phosphatidic acid (PA or 1,2-diacyl-sn-glycerol 3-phosphate) by esterifying an acyl-group to the sn-2 position of the glycerol backbone. PA is then transferred to the inner mitochondrial membrane to continue cardiolipin synthesis. Fourth, magnesium-dependent phosphatidate cytidylyltransferase catalyzes the conversion of PA into CDP-diacylglycerol. Fifth, CDP-diacylglycerol--glycerol-3-phosphate 3-phosphatidyltransferase synthesizes phosphatidylglycerophosphate (PGP). Sixth, phosphatidylglycerophosphatase and protein-tyrosine phosphatase dephosphorylates PGP to form phosphatidylglycerol (PG). Last, cardiolipin synthase catalyzes the synthesis of cardiolipin by transferring a phosphatidyl group from a second CDP-diacylglycerol to PG. It requires a divalent metal cation cofactor.

Proteins
Glycerol-3-phosphate dehydrogenase [NAD(+)], cytoplasmic (Gpd1, P13707); Glycerol-3-phosphate dehydrogenase [NAD(+)], cytoplasmic (Gpd1, Q5DTS5); 1-Acyl-sn-glycerol-3-phosphate acyltransferase epsilon (Agpat5, Q9D1E8); 1-acyl-sn-glycerol-3-phosphate acyltransferase epsilon (Agpat5, Q8CGN6); Phosphatidate cytidylyltransferase 2 (Cds2, Q99L43); Phosphatidate cytidylyltransferase 2 (Cds2, Q6NSU1); CDP-diacylglycerol--glycerol-3-phosphate 3-phosphatidyltransferase, mitochondrial (Pgs1, Q8BHF7); CDP-diacylglycerol--glycerol-3-phosphate 3-phosphatidyltransferase, mitochondrial (Pgs1, Q8R4R7); Phosphatidylglycerophosphatase and protein-tyrosine phosphatase 1 (Ptpmt1, Q66GT5); Phosphatidylglycerophosphatase and protein-tyrosine phosphatase 1 (Ptpmt1, Q9D622); Glycerol-3-phosphate acyltransferase; Cardiolipin synthase

Genes in the diagram
Gpam, Crls1

Metabolites
CDP-DG(i-16:0/i-16:0); Coenzyme A; Cytidine monophosphate; Cytidine triphosphate; Dihydroxyacetone phosphate; Glycerol 3-phosphate; Hydrogen Ion; Isohexadecanoyl-CoA; NAD; NADH; PG(16:0/16:0); Phosphate; Pyrophosphate; Water

Reactions among these elements
1. Dihydroxyacetone phosphate + NADH => Glycerol 3-phosphate + NAD; enzyme: Glycerol-3-phosphate dehydrogenase [NAD(+)], cytoplasmic (Gpd1)